# Cardiolipin Biosynthesis CL(15:1(11Z)/15:1(9Z)/15:1(9Z)/27:1(9Z)) (SMP0011073, PW011931)

Organism: Saccharomyces cerevisiae
Category: Metabolic

## Description
The biosynthesis of cardiolipin (CL) begins in the endoplasmic reticulum. Glycerone phosphate interacts with an NADPH resulting in the release of NADP and glycerol 3-phosphate. Glycerol 3-phosphate reacts with glycerol-3-phosphate O-acyltransferase resulting in the release of 1-acyl-sn-glycerol 3-phosphate (lysophosphatidic acid or LysoPA). The resulting compound reacts with an acyl-CoA via lysophosphatidate acyltransferase, resulting in the release of a phosphatidic acid (PA or 1,2-diacyl-sn-glycerol 3-phosphate). Phosphatidic acid is transported to the mitochondrial outer membrane. Once in, it gets transported into the mitochondrial inner membrane. The phosphatidic acid reacts with cytidine triphosphate through a phosphatidate cytidyltransferase resulting in the release of a CDP-diacylglycerol (CDP-DG). The resulting compound reacts with a glycerol 3-phosphate through a CDP-diacylglycerol-glycerol-3-phosphate 3-phosphatidyltransferase resulting in the release of cytidine monophosphate and phosphatidylglycerophosphate (PGP). PGP reacts with phosphatidylglycerophosphatase GEP4 resulting in the release of phosphatidylglycerol (PG). PG reacts with a CDP-DG through a cardiolipin synthase resulting in the release of CL and cytidine monophosphate. Cardiolipin remodelling begins with the removal of an acyl chain to form 1-monolysocardiolipin (1-MLCL) via the lipase Cld1p. This is followed by the enzyme Taz1p transferring an acyl chain from a phospholipid (e.g. phosphatidylcholine) to reform cardiolipin.

## Steps
1. Hydrogen Ion + Glycerone phosphate + NADPH => NADP + Glycerol 3-phosphate
2. (2E)-Hexadecenoyl-CoA + Glycerol 3-phosphate => Coenzyme A + 1-palmitoylglycerol 3-phosphate; catalysed by Glycerol-3-phosphate O-acyltransferase (GPT2, SCT1)
3. Palmityl-CoA + 1-palmitoylglycerol 3-phosphate => Coenzyme A + PA(15:1(11Z)/15:1(9Z)); catalysed by oleoyl-CoA: lysophosphatidate acyltransferase (LOA1, ALE1, TGL4, SLC1, TGL5)
4. Transport: PA(15:1(11Z)/15:1(9Z)) [Endoplasmic Reticulum] => PA(15:1(11Z)/15:1(9Z)) [Mitochondrial Outer Membrane]; transporter: ERMES COMPLEX (MMM1, MDM12, MDM10, MDM34)
5. Transport: PA(15:1(11Z)/15:1(9Z)) [Mitochondrial Outer Membrane] => PA(15:1(11Z)/15:1(9Z)) [Inner Membrane]; transporter: Ups1/Mdm35p heterodimer (UPS1, MDM35)
6. Cytidine triphosphate + PA(15:1(11Z)/15:1(9Z)) + Hydrogen Ion => CDP-DG(15:1(11Z)/15:1(9Z)) + Pyrophosphate; catalysed by Phosphatidate cytidylyltransferase (CDS1, TAM41); EC 2.7.7.41
7. CDP-DG(15:1(11Z)/15:1(9Z)) + Glycerol 3-phosphate => Cytidine monophosphate + Hydrogen Ion + PGP(15:1(11Z)/15:1(9Z)); catalysed by CDP-diacylglycerol--glycerol-3-phosphate 3-phosphatidyltransferase (PGS1); EC 2.7.8.5
8. Water + PGP(15:1(11Z)/15:1(9Z)) => PG(15:1(11Z)/15:1(9Z)) + Phosphate; catalysed by Phosphatidylglycerophosphatase GEP4, mitochondrial (GEP4); EC 3.1.3.27
9. PG(15:1(11Z)/15:1(9Z)) + CDP-DG(15:1(9Z)/27:1(9Z)) => Cytidine monophosphate + CL(15:1(11Z)/15:1(9Z)/15:1(9Z)/27:1(9Z)) + Hydrogen Ion; catalysed by Cardiolipin synthase (CMP-forming) (CRD1); EC 2.7.8.41
10. CL(15:1(11Z)/15:1(9Z)/15:1(9Z)/27:1(9Z)) => CL(15:1(11Z)/15:1(9Z)/15:1(9Z)/27:1(9Z)) (the change is not specified)
11. CL(15:1(11Z)/15:1(9Z)/15:1(9Z)/27:1(9Z)) => 1-MLCL(0:0/16:0/16:0/16:0); catalysed by lipase Cldp1 (CENPK1137D_3078)
12. 1-MLCL(0:0/16:0/16:0/16:0) => 2-MLCL(16:0/16:0/16:0/0:0)
13. 2-MLCL(16:0/16:0/16:0/0:0) => 2-MLCL(16:0/16:0/16:0/0:0) (the change is not specified)
14. 2-MLCL(16:0/16:0/16:0/0:0) => CL(15:1(11Z)/15:1(9Z)/15:1(9Z)/27:1(9Z)); catalysed by transacylase Taz1p (CENPK1137D_1833)

## Proteins
Glycerol-3-phosphate O-acyltransferase 2 (GPT2, P36148); Glycerol-3-phosphate O-acyltransferase 1 (SCT1, P32784); acyl-CoA:lyso-phospholipid acyltransferase (ALE1, Q08548); Probable 1-acyl-sn-glycerol-3-phosphate acyltransferase (SLC1, P33333); Lipase 4 (TGL4, P36165); Lysophosphatidic acid:oleoyl-CoA acyltransferase 1 (LOA1, Q06508); Lipase 5 (TGL5, Q12043); CDP-diacylglycerol--glycerol-3-phosphate 3-phosphatidyltransferase (PGS1, P25578); Phosphatidate cytidylyltransferase, mitochondrial (TAM41, P53230); Phosphatidylglycerophosphatase GEP4, mitochondrial (GEP4, P38812); Protein UPS1, mitochondrial (UPS1, Q05776); Mitochondrial distribution and morphology protein 34 (MDM34, P53083); Phosphatidate cytidylyltransferase (CDS1, P38221); Mitochondrial distribution and morphology protein 35 (MDM35, O60200); Maintenance of mitochondrial morphology protein 1 (MMM1, P41800); Mitochondrial distribution and morphology protein 10 (MDM10, P18409); Mitochondrial distribution and morphology protein 12 (MDM12, Q92328); Cardiolipin synthase (CMP-forming) (CRD1, Q07560); lipase Cldp1 (CENPK1137D_3078, N1P9W4); transacylase Taz1p (CENPK1137D_1833, N1NWI7)

## Metabolites
(2E)-Hexadecenoyl-CoA; 1-MLCL(0:0/16:0/16:0/16:0); 1-palmitoylglycerol 3-phosphate; 2-MLCL(16:0/16:0/16:0/0:0); CDP-DG(15:1(11Z)/15:1(9Z)); CDP-DG(15:1(9Z)/27:1(9Z)); CL(15:1(11Z)/15:1(9Z)/15:1(9Z)/27:1(9Z)); Coenzyme A; Cytidine monophosphate; Cytidine triphosphate; Glycerol 3-phosphate; Glycerone phosphate; Hydrogen Ion; NADP; NADPH; PA(15:1(11Z)/15:1(9Z)); PG(15:1(11Z)/15:1(9Z)); PGP(15:1(11Z)/15:1(9Z)); Palmityl-CoA; Phosphate; Pyrophosphate; Water